Path2Models BMID000000141187: Biosynthesis of vancomycin group antibiotics
Organism: Synechococcus sp. (strain CC9902)
1 reaction and 2 genes.
The model assigns no subsystems; reactions are grouped by the KEGG pathway of their KEGG reaction, so a group may be only a fragment of its pathway. Arrows are two-way because the pipeline did not curate directions.

1. dTDPglucose 4,6-hydro-lyase (MNXR5009_i), EC 4.2.1.46
   H2O + dTDP-4-dehydro-6-deoxy-alpha-D-glucose <-> dTDP-alpha-D-glucose  (intracellular)
   Genes: Syncc9902_0634 or MetaCyc_GJCI_644_MONOMER
   KEGG R06513

Genes: Syncc9902_0634, MetaCyc_GJCI_644_MONOMER